One subsystem of Path2Models BMID000000140614, a genome-scale metabolic model of Lactobacillus brevis (strain ATCC 367 / JCM 1170): 21 reactions and 17 genes.
The model assigns no subsystems; reactions are grouped by the KEGG pathway of their KEGG reaction, so a group may be only a fragment of its pathway. Arrows are two-way because the pipeline did not curate directions.

- alpha-D-glucose 6-phosphate(2-) <=> alpha-D-glucose 1-phosphate(2-) in the intracellular. alpha-D-Glucose 1-phosphate 1,6-phosphomutase (EC 5.4.2.10, 5.4.2.2, 5.4.2.5, 5.4.2.6, 5.4.2.8), encoded by LVIS_1907 or MetaCyc_GJ8S_1907_MONOMER. KEGG R00959.
- H(+) + diphosphate(3-) + UDP-D-glucose(2-) <=> H(+) + UTP (3-) + alpha-D-glucose 1-phosphate(2-) in the intracellular. UTP:alpha-D-glucose-1-phosphate uridylyltransferase (EC 2.7.7.9), encoded by LVIS_0644 or MetaCyc_GJ8S_644_MONOMER. KEGG R00289.
- alpha-D-galactose 1-phosphate(2-) + UDP-D-glucose(2-) <=> alpha-D-glucose 1-phosphate(2-) + UDP-alpha-D-galactose in the intracellular. UDP-glucose:alpha-D-galactose-1-phosphate uridylyltransferase (EC 2.7.7.12), encoded by LVIS_1902 or MetaCyc_GJ8S_1902_MONOMER. KEGG R00955.
- UDP-D-glucose(2-) <=> UDP-alpha-D-galactose in the intracellular. UDP-glucose 4-epimerase (EC 5.1.3.2), encoded by LVIS_1903 or MetaCyc_GJ8S_1903_MONOMER. KEGG R00291.
- H(+) + diphosphate(3-) + UDP-alpha-D-galactose <=> H(+) + UTP (3-) + alpha-D-galactose 1-phosphate(2-) in the intracellular. UTP:alpha-D-galactose-1-phosphate uridylyltransferase (EC 2.7.7.10), encoded by LVIS_1902 or MetaCyc_GJ8S_644_MONOMER. KEGG R00502.
- H(+) + alpha-D-galactose 1-phosphate(2-) + ADP <=> ATP + D-galactopyranose in the intracellular. ATP:D-galactose 1-phosphotransferase (EC 2.7.1.6), encoded by LVIS_1904. KEGG R01092.
- raffinose + D-galactopyranose <=> stachyose + H2O in the intracellular. R03634 (EC 3.2.1.22), encoded by LVIS_1758. KEGG R03634, R06152.
- melibiose + D-galactopyranose <=> manninotriose + H2O in the intracellular. R05549 (EC 3.2.1.22), encoded by LVIS_1758. KEGG R05549, R06096.
- H2O + raffinose <=> sucrose + D-galactopyranose in the intracellular. Raffinose galactohydrolase (EC 3.2.1.22), encoded by LVIS_1758. KEGG R01103, R06070.
- H2O + 3-beta-D-galactosyl-sn-glycerol <=> alditol + D-galactopyranose in the intracellular. Galactosylglycerol galactohydrolase (EC 3.2.1.22), encoded by LVIS_1758. KEGG R01104.
- H2O + Epimelibiose <=> D-mannopyranose + D-galactopyranose in the intracellular. Epimelibiose galactohydrolase (EC 3.2.1.22), encoded by LVIS_1758. KEGG R01329, R06142.
- H2O + 1-O-β-D-glucopyranosyl-D-mannitol <=> D-glucitol + D-galactopyranose in the intracellular. Melibiitol galactohydrolase (EC 3.2.1.22), encoded by LVIS_1758. KEGG R02926.
- H2O + alpha-D-galactosyl-(1->3)-1D-myo-inositol <=> myo-inositol + D-galactopyranose in the intracellular. 3-O-alpha-D-Galactosyl-1D-myo-inositol galactohydrolase (EC 3.2.1.22), encoded by LVIS_1758. KEGG R01194, R06093.
- H2O + lactose <=> D-galactopyranose + alpha-D-glucose in the intracellular. Lactose galactohydrolase (EC 3.2.1.108, 3.2.1.23), encoded by LVIS_2258 or LVIS_2259. KEGG R01678, R06098.
- H(+) + alpha-D-glucose 6-phosphate(2-) + ADP <=> ATP + alpha-D-glucose in the intracellular. ATP:alpha-D-glucose 6-phosphotransferase (EC 2.7.1.1, 2.7.1.2), encoded by LVIS_0996. KEGG R01786.
- H2O + alpha-D-glucose 6-phosphate(2-) <=> phosphate + alpha-D-glucose in the intracellular. alpha-D-Glucose 6-phosphate phosphohydrolase (EC 3.1.3.9), encoded by LVIS_0996. KEGG R01788.
- H2O + galactan <=> galactan + D-galactopyranose in the intracellular. Galactan galactohydrolase (EC 3.2.1.23), encoded by LVIS_2258 or LVIS_2259. KEGG R01105, R06202.
- melibiose + H2O <=> D-glucopyranose + D-galactopyranose in the intracellular. melibiose galactohydrolase (EC 3.2.1.20, 3.2.1.22), encoded by LVIS_1758. KEGG R01101, R06091.
- sucrose + H2O <=> beta-D-fructofuranose + D-glucopyranose in the intracellular. sucrose glucohydrolase (EC 3.2.1.10, 3.2.1.20, 3.2.1.26, 3.2.1.48), encoded by LVIS_0137 or LVIS_0309. KEGG R00801, R06087.
- 2 H(+) + galactitol 1-phosphate + Protein histidine <=> galactitol + Protein N(pi)-phospho-L-histidine in the intracellular. Protein-N(pai)-phosphohistidine:sugar N(pai)-phosphotransferase (EC 2.7.1.69), encoded by LVIS_0328. KEGG R05570.
- H2O + N-acetyl-D-galactosamine 6-phosphate <=> acetate + D-galactosamine 6-phosphate in the intracellular. N-acetyl-D-galactosamine 6-phosphate amidohydrolase (EC 3.5.1.25), encoded by MetaCyc_GJ8S_539_MONOMER. KEGG R05168.

Genes: LVIS_1907, MetaCyc_GJ8S_1907_MONOMER, LVIS_0996, LVIS_0644, MetaCyc_GJ8S_644_MONOMER, LVIS_0328, LVIS_1758, LVIS_0137, LVIS_0309, LVIS_2258, LVIS_2259, LVIS_1903, MetaCyc_GJ8S_1903_MONOMER, LVIS_1902, MetaCyc_GJ8S_1902_MONOMER, LVIS_1904, MetaCyc_GJ8S_539_MONOMER

Subsystem: Galactose metabolism